Cysteine Metabolism in Paenibacillus barengoltzii G22
Subsystem of EMBL GEMs Paenibacillus barengoltzii G22, a genome-scale metabolic model of Paenibacillus barengoltzii G22. It holds 11 reactions and 9 genes.
The model file names no subsystems; reactions are grouped by the subsystem or pathway that their identifiers have in BiGG, VMH, KEGG or MetaCyc, so a group may be only a fragment of its pathway.

- Cys-Gly + H2O → L-Cysteine + Glycine in the cytosol. Alanyl aminopeptidase (cys-gly) (EC 3.4.13.18), encoded by C812_RS02885 [WP_016311181_1].
- O-Acetyl-L-serine + Reduced thioredoxin + Thiosulfate ⇌ Acetate + L-Cysteine + H+ + Sulfite + Oxidized thioredoxin in the cytosol. Cysteine synthase  Thiosulfate (EC 2.5.1.47, 2.5.1.49, 4.2.99.8), encoded by cysK [WP_016314662_1].
- L-Cysteine + H2O → Hydrogen sulfide + Ammonium + Pyruvate in the cytosol. Cysteine Desulfhydrase (EC 4.4.1.8), encoded by C812_RS12105 [WP_016312944_1].
- O-Acetyl-L-serine + Hydrogen sulfide → Acetate + L-Cysteine + H+ in the cytosol. Cysteine synthase (EC 2.5.1.65), encoded by C812_RS00875 [WP_016310817_1] or cysK [WP_016313178_1].
- L-Cysteine → L-Alanine + Sulfur in the cytosol. Cysteine desulfurase, encoded by C812_RS02885 [WP_016311181_1].
- 2-Oxoglutarate + L-Cysteine ⇌ L-Glutamate + Mercaptopyruvate in the cytosol. Cysteine transaminase (EC 2.6.1.3), encoded by C812_RS04660 [WP_016311532_1].
- O-Acetyl-L-serine + Hydrogen sulfide → Acetate + L-Cysteine in the cytosol. Cysteine synthase (EC 2.5.1.47, 2.5.1.65), encoded by cysK [WP_016314662_1].
- H2O + Adenosine 3',5'-bisphosphate → AMP + Phosphate in the cytosol. 3',5'-bisphosphate nucleotidase (EC 3.1.3.7), no gene assigned.
- ATP + GTP + H2O + Sulfate → Adenosine 5'-phosphosulfate + GDP + Phosphate + Diphosphate in the cytosol. Sulfate adenyltransferase (EC 2.7.7.4), encoded by tuf [WP_016310713_1].
- Acetyl-CoA + L-Serine ⇌ O-Acetyl-L-serine + CoA in the cytosol. Serine O-acetyltransferase (EC 2.3.1.30), encoded by cysE [WP_016310697_1] or C812_RS08825 [WP_016312323_1].
- O-Acetyl-L-serine + Thiosulfate → Acetate + S-Sulfo-L-cysteine in the cytosol. O-acetyl-L-serine sulfhydrylase (EC 2.5.1.47), encoded by fliI [WP_016312444_1] or C812_RS12105 [WP_016312944_1] or cysK [WP_016314662_1].

Genes: cysK, C812_RS02885, C812_RS12105, C812_RS00875, C812_RS04660, tuf, cysE, C812_RS08825, fliI